Glycerophospholipid metabolism in Burkholderia rhizoxinica (strain DSM 19002 / CIP 109453 / HKI 454)
Subsystem of Path2Models BMID000000141140, a genome-scale metabolic model of Burkholderia rhizoxinica (strain DSM 19002 / CIP 109453 / HKI 454). It holds 16 reactions and 27 genes.
The model assigns no subsystems; reactions are grouped by the KEGG pathway of their KEGG reaction, so a group may be only a fragment of its pathway. Arrows are two-way because the pipeline did not curate directions.

1. CDP-diacylglycerol:L-serine 3-phosphatidyltransferase (MNXR58187_i), EC 2.7.8.8
   H(+) + CMP + 3-sn-phosphatidyl-L-serine ⇌ a CDP-diacylglycerol + L-serine  (intracellular)
   Genes: RBRH_02513 or MetaCyc_GJIB_2223_MONOMER

2. CTP:phosphatidate cytidyltransferase (MNXR5890_i), EC 2.7.7.41
   H(+) + diphosphate(3-) + a CDP-diacylglycerol ⇌ H(+) + a 1,2-diacylglycerol-3-phosphate + CTP(3-)  (intracellular)
   Genes: RBRH_03570 or MetaCyc_GJIB_1549_MONOMER

3. acyl-CoA:1-acyl-sn-glycerol-3-phosphate 2-O-acyltransferase (MNXR7806_i), EC 2.3.1.51
   a 1,2-diacylglycerol-3-phosphate + CoA ⇌ 1-acyl-sn-glycerol 3-phosphate + acyl-CoA  (intracellular)
   Genes: RBRH_01475 or RBRH_02013 or MetaCyc_GJIB_2416_MONOMER

4. acyl-CoA:sn-glycerol-3-phosphate 1-O-acyltransferase (MNXR6027_i), EC 2.3.1.15
   CoA + 1-acyl-sn-glycerol 3-phosphate ⇌ acyl-CoA + sn-glycerol 3-phosphate(2-)  (intracellular)
   Genes: RBRH_02614 or RBRH_03325 or MetaCyc_GJIB_480_MONOMER

5. sn-Glycero-3-phosphoethanolamine glycerophosphohydrolase (MNXR2803_i), EC 3.1.4.2, 3.1.4.46
   H2O + sn-glycero-3-phosphoethanolamine zwitterion ⇌ H(+) + ethanolamine + sn-glycerol 3-phosphate(2-)  (intracellular)
   Genes: RBRH_02322

6. L-1-phosphatidylethanolamine:L-serine phosphatidyltransferase (MNXR57369_i), EC 2.7.8.29
   ethanolamine + 3-sn-phosphatidyl-L-serine ⇌ sn-glycero-3-phosphoethanolamine zwitterion + L-serine  (intracellular)
   Genes: RBRH_02512

7. Phsophatidyl-L-serine carboxy-lyase (MNXR56304_i), EC 4.1.1.65
   H(+) + 3-sn-phosphatidyl-L-serine ⇌ CO(2) + sn-glycero-3-phosphoethanolamine zwitterion  (intracellular)
   Genes: RBRH_02512 or MetaCyc_GJIB_2224_MONOMER

8. sn-Glycerol-3-phosphate:NAD+ 2-oxidoreductase (MNXR2438_i), EC 1.1.1.261, 1.1.1.8, 1.1.1.94
   H(+) + NADH(2-) + glycerone phosphate ⇌ sn-glycerol 3-phosphate(2-) + NAD(+)  (intracellular)
   Genes: RBRH_02191

9. sn-Glycerol-3-phosphate:NADP+ 2-oxidoreductase (MNXR2439_i), EC 1.1.1.261, 1.1.1.94
   H(+) + NADPH + glycerone phosphate ⇌ NADP(+) + sn-glycerol 3-phosphate(2-)  (intracellular)
   Genes: RBRH_02191 or MetaCyc_GJIB_2712_MONOMER

10. sn-Glycerol-3-phosphate:(acceptor) 2-oxidoreductase (MNXR55514_i), EC 1.1.5.3, 1.1.99.5
   H(+) + sn-glycerol 3-phosphate(2-) + FAD ⇌ H(+) + FADH2 + glycerone phosphate  (intracellular)
   Genes: RBRH_00016 or RBRH_01999

11. Phosphatidylglycerophosphate phosphohydrolase (MNXR56093_i), EC 3.1.3.27
   H2O + 3-(3-sn-phosphatidyl)-sn-glycerol 1-phosphate ⇌ sn-glycerol 3-phosphate(2-) + phosphate  (intracellular)
   Genes: RBRH_03197 or MetaCyc_GJIB_381_MONOMER

12. sn-Glycero-3-phosphocholine glycerophosphohydrolase (MNXR2802_i), EC 3.1.4.2, 3.1.4.46
   H2O + L-alpha-glycerophosphocholine ⇌ H(+) + sn-glycerol 3-phosphate(2-) + choline  (intracellular)
   Genes: RBRH_02322

13. Phosphatidylcholine phosphatidohydrolase (MNXR25497_i), EC 3.1.4.4
   H(+) + a 1,2-diacylglycerol-3-phosphate + choline ⇌ a 1,2-diacyl-sn-glycero-3-phosphocholine + H2O  (intracellular)
   Genes: MetaCyc_GJIB_3580_MONOMER

14. CDP-diacylglycerol:sn-glycerol-3-phosphate 3-phosphatidyltransferase (MNXR1099_i), EC 2.7.8.5
   H(+) + CMP + 3-(3-sn-phosphatidyl)-sn-glycerol 1-phosphate ⇌ a CDP-diacylglycerol + sn-glycerol 3-phosphate(2-)  (intracellular)
   Genes: RBRH_02435 or MetaCyc_GJIB_819_MONOMER

15. CDP-diacylglycerol:phosphatidylglycerol 3-phosphatidyltransferase (MNXR59314_i), EC 2.7.8.-, 2.7.8.5
   H(+) + CMP + a cardiolipin ⇌ a CDP-diacylglycerol + sn-glycerol 3-phosphate(2-)  (intracellular)
   Genes: RBRH_02093 or RBRH_03593 or MetaCyc_GJIB_759_MONOMER or MetaCyc_GJIB_1529_MONOMER or MetaCyc_GJIB_2613_MONOMER

16. R07390 (MNXR56282_i), EC 2.7.8.-
   alditol + a cardiolipin ⇌ 2 sn-glycerol 3-phosphate(2-)  (intracellular)
   Genes: RBRH_02093 or RBRH_03593 or MetaCyc_GJIB_759_MONOMER or MetaCyc_GJIB_1529_MONOMER or MetaCyc_GJIB_2613_MONOMER

Genes: RBRH_02513, MetaCyc_GJIB_2223_MONOMER, RBRH_01475, RBRH_02013, MetaCyc_GJIB_2416_MONOMER, RBRH_02614, RBRH_03325, MetaCyc_GJIB_480_MONOMER, RBRH_02322, RBRH_02191, MetaCyc_GJIB_2712_MONOMER, RBRH_00016, RBRH_01999, RBRH_03197, MetaCyc_GJIB_381_MONOMER, RBRH_03570, MetaCyc_GJIB_1549_MONOMER, RBRH_02512, MetaCyc_GJIB_2224_MONOMER, RBRH_02435, MetaCyc_GJIB_819_MONOMER, RBRH_02093, RBRH_03593, MetaCyc_GJIB_759_MONOMER, MetaCyc_GJIB_1529_MONOMER, MetaCyc_GJIB_2613_MONOMER, MetaCyc_GJIB_3580_MONOMER